glucosinolate biosynthesis from pentahomomethionine in an organism or community that the file does not name
Subsystem of Mada85 (Talon-Jost/SynCom), a genome-scale metabolic model of an organism or community that the file does not name. It holds 7 reactions and 4 genes.

reaction | equation | compartment | EC | gene rule | PMID
L-Cysteine hydrogen-sulfide-lyase (deaminating; pyruvate-forming) | H2O + L-Cysteine => H+ + Pyruvate + NH3 + H2S | cytosol | 4.4.1.1, 4.2.1.15 | gnl_DSMZ_unitig_0_quiver_consensus_1164917_1166221 or gnl_DSMZ_unitig_0_quiver_consensus_1931995_1930985 or gnl_DSMZ_unitig_0_quiver_consensus_2573318_2572194 or gnl_DSMZ_unitig_0_quiver_consensus_966678_965632 | -
L-Cystine L-Cysteine-lyase (deaminating) | H2O + L-Cystine <=> Pyruvate + NH3 + Thiocysteine | cytosol | 4.4.1.1, 4.2.1.15 | gnl_DSMZ_unitig_0_quiver_consensus_1164917_1166221 or gnl_DSMZ_unitig_0_quiver_consensus_1931995_1930985 or gnl_DSMZ_unitig_0_quiver_consensus_2573318_2572194 or gnl_DSMZ_unitig_0_quiver_consensus_966678_965632 | -
Cystathionine L-homocysteine-lyase (deaminating) | H2O + Cystathionine => Pyruvate + NH3 + Homocysteine | cytosol | 4.4.1.13, 4.4.1.6, 4.4.1.8 | gnl_DSMZ_unitig_0_quiver_consensus_1164917_1166221 or gnl_DSMZ_unitig_0_quiver_consensus_1931995_1930985 or gnl_DSMZ_unitig_0_quiver_consensus_2573318_2572194 or gnl_DSMZ_unitig_0_quiver_consensus_966678_965632 | -
Selenocystathionine L-homocysteine-lyase (deaminating) | H2O + Selenocystathionine => Pyruvate + NH3 + Selenohomocysteine | cytosol | 4.4.1.13, 4.4.1.6, 4.4.1.8 | gnl_DSMZ_unitig_0_quiver_consensus_1164917_1166221 or gnl_DSMZ_unitig_0_quiver_consensus_1931995_1930985 or gnl_DSMZ_unitig_0_quiver_consensus_2573318_2572194 or gnl_DSMZ_unitig_0_quiver_consensus_966678_965632 | -
S-Alkyl-L-cysteine alkylthiol-lyase (deaminating) | H2O + H+ + S-Alkyl-L-cysteine => Pyruvate + NH3 + Alkyl thiol | cytosol | 4.4.1.13, 4.4.1.6, 4.4.1.8 | gnl_DSMZ_unitig_0_quiver_consensus_1164917_1166221 or gnl_DSMZ_unitig_0_quiver_consensus_1931995_1930985 or gnl_DSMZ_unitig_0_quiver_consensus_2573318_2572194 or gnl_DSMZ_unitig_0_quiver_consensus_966678_965632 | -
RS-CH2-CH(NH3+)COO- thiol-lyase (deaminating) | H2O + H+ + S-Aryl-L-cysteine => Pyruvate + NH3 + RSH | cytosol | 4.4.1.13, 4.4.1.6, 4.4.1.8 | gnl_DSMZ_unitig_0_quiver_consensus_1164917_1166221 or gnl_DSMZ_unitig_0_quiver_consensus_1931995_1930985 or gnl_DSMZ_unitig_0_quiver_consensus_2573318_2572194 or gnl_DSMZ_unitig_0_quiver_consensus_966678_965632 | -
L-cystathionine L-homocysteine-lyase (deaminating; pyruvate-forming) | H2O + (2R)-2-azaniumyl-4-{[(2R)-2-azaniumyl-2-carboxylatoethyl]sulfanyl}butanoate => Pyruvate + NH3 + Homocysteine | cytosol | 4.4.1.13, 4.4.1.6, 4.4.1.8 | gnl_DSMZ_unitig_0_quiver_consensus_1164917_1166221 or gnl_DSMZ_unitig_0_quiver_consensus_1931995_1930985 or gnl_DSMZ_unitig_0_quiver_consensus_2573318_2572194 or gnl_DSMZ_unitig_0_quiver_consensus_966678_965632 | -